Citrate cycle (TCA cycle) in Lacticaseibacillus paracasei subsp. paracasei Lpp49
Subsystem of Lactobacillus paracasei subsp. paracasei Lpp49 (Tjmoutinho/Lactobacillus), a genome-scale metabolic model of Lacticaseibacillus paracasei subsp. paracasei Lpp49. It holds 3 reactions and 2 genes.
The model file names no subsystems; reactions are grouped by the subsystem or pathway that their identifiers have in BiGG, VMH, KEGG or MetaCyc, so a group may be only a fragment of its pathway.

- L-Malate <=> H2O + Fumarate in the cytosol. (S)-malate hydro-lyase (fumarate-forming) (EC 4.2.1.2), encoded by 1256213_._3_._peg_._1424.
- Lipoamide + 3-Carboxy-1-hydroxypropyl-ThPP <=> TPP + S-Succinyldihydrolipoamide in the cytosol. 3-Carboxy-1-hydroxypropyl-ThPP:lipoamde (EC 1.2.4.2), encoded by 1256213_._3_._peg_._684.
- 2-Oxoglutarate + TPP + H+ => CO2 + 3-Carboxy-1-hydroxypropyl-ThPP in the cytosol. 2-Oxoglutarate:Thiamin diphosphate 2-oxidoreductase(decarboxylating (EC 1.2.4.2), encoded by 1256213_._3_._peg_._684.